Citric acid cycle in Salmonella enterica subsp enterica serovar Enteritidis str 77 2659
Subsystem of AGORA2 Salmonella enterica subsp enterica serovar Enteritidis str 77 2659, a genome-scale metabolic model of Salmonella enterica subsp enterica serovar Enteritidis str 77 2659, version 2.01. It holds 22 reactions and 34 genes.

reaction | equation | compartment | EC | gene rule | PMID
aconitase (half-reaction A, Citrate hydro-lyase) | Citrate <=> cis-Aconitate + H2O | cytosol | 4.2.1.3 | SEEE2659_RS33850 or (SEEE2659_RS27675 and SEEE2659_RS27675) | -
aconitase (half-reaction B, Isocitrate hydro-lyase) | cis-Aconitate + H2O <=> Isocitrate | cytosol | 4.2.1.3 | SEEE2659_RS33850 or (SEEE2659_RS27675 and SEEE2659_RS27675) | -
isocitrate dehydrogenase NAD irreversible | Isocitrate + NAD+ => 2-Oxoglutarate + CO2 + NADH | cytosol | - | - | -
2-oxoglutarate dehydrogenase | 2-Oxoglutarate + H+ + Thiamine diphosphate => 3-Carboxy-1-hydroxypropyl-ThPP + CO2 | cytosol | 1.2.4.2 | 926035.3.211_12.peg or 926035.3.212_11.peg or 926035.3.2156_13.peg | -
3-Carboxy-1-hydroxypropyl-ThPP:lipoamide | 3-Carboxy-1-hydroxypropyl-ThPP + lipoamide <=> S-Succinyldihydrolipoamide + Thiamine diphosphate | cytosol | 1.2.4.2 | 926035.3.211_12.peg or 926035.3.212_11.peg or 926035.3.2156_13.peg | -
Isocitrate Dehydrogenase (NADP) | Isocitrate + NADP+ => 2-Oxoglutarate + CO2 + NADPH | cytosol | 1.1.1.42 | 926035.3.3789_7.peg | -
Isocitrate lyase | Isocitrate => glyoxylate + Succinate | cytosol | 4.1.3.1 | 926035.3.1404_41.peg | -
succinate dehydrogenase | FAD + Succinate => FADH2 + Fumarate | cytosol | - | - | -
fumarate reductase | Fumarate + Menaquinol 8 => Menaquinone 8 + Succinate | cytosol | 1.3.99.1 | 926035.3.1258_24.peg or 926035.3.1259_26.peg | -
succinate dehydrogenase (irreversible) (menaquinone8) | Menaquinone 8 + Succinate => Fumarate + Menaquinol 8 | cytosol | - | 926035.3.215_33.peg or 926035.3.216_29.peg | -
fumarate reductase | 2-Demethylmenaquinol 8 + Fumarate => 2-Demethylmenaquinone 8 + Succinate | cytosol | 1.3.99.1 | 926035.3.1258_24.peg or 926035.3.1259_26.peg | -
succinate dehydrogenase (irreversible) | Ubiquinone-8 + Succinate => Fumarate + Ubiquinol-8 | cytosol | 1.3.5.2 | 926035.3.215_33.peg or 926035.3.216_29.peg | -
fumarate reductase | Fumarate + Ubiquinol-8 => Ubiquinone-8 + Succinate | cytosol | 1.3.99.1 | - | -
succinyl-CoA synthetase (ADP-forming) | ATP + CoA + Succinate <=> ADP + phosphate + Succinyl-CoA | cytosol | 6.2.1.5 | 926035.3.209_20.peg or 926035.3.210_21.peg | -
succinyl-CoA:enzyme N6-(dihydrolipoyl)lysine S-succinyltransferase, irreversible | dihydrolipoamide + Succinyl-CoA => S-Succinyldihydrolipoamide + CoA | cytosol | - | 926035.3.211_12.peg or 926035.3.212_11.peg or 926035.3.2156_13.peg | -
Fumarase | Fumarate + H2O <=> L-malate | cytosol | 4.2.1.2 | 926035.3.1104_36.peg or 926035.3.1105_34.peg or 926035.3.1273_36.peg or 926035.3.1298_35.peg | -
Malate Dehydrogenase | L-malate + NAD+ <=> H+ + NADH + Oxaloacetate | cytosol | 1.1.1.299, 1.1.1.37 | 926035.3.2542_38.peg or 926035.3.4257_38.peg | -
Oxaloacetate synthase, reversible | Citrate + CoA + H+ <=> Acetyl-CoA + H2O + Oxaloacetate | cytosol | 2.3.3.1, 2.3.3.3, 4.1.3.7 | 926035.3.217.peg | -
phosphoenolpyruvate carboxykinase | ATP + Oxaloacetate => ADP + CO2 + Phosphoenolpyruvate | cytosol | 4.1.1.49 | SEEE2659_RS26490 | -
malic enzyme (NAD) | L-malate + NAD+ => CO2 + NADH + Pyruvate | cytosol | 1.1.1.38 | SEEE2659_RS28500 | -
Citrate Lyase | Citrate => Acetate + Oxaloacetate | cytosol | 4.1.3.6 | (SEEE2659_RS33350 or SEEE2659_RS44140) or (SEEE2659_RS33355 or SEEE2659_RS44145) or (SEEE2659_RS33345 or SEEE2659_RS44135) | -
succinate dehyrdogenase | FADH2 + Ubiquinone-8 <=> FAD + Ubiquinol-8 | cytosol | 1.3.99.1 | ((SEEE2659_RS29695 or SEEE2659_RS24925) and (SEEE2659_RS29700 or SEEE2659_RS24920)) or SEEE2659_RS24935 or SEEE2659_RS24930 | -

Genes: 926035.3.211_12.peg, 926035.3.212_11.peg, 926035.3.2156_13.peg, SEEE2659_RS33850, SEEE2659_RS27675, SEEE2659_RS33350, SEEE2659_RS44140, SEEE2659_RS33355, SEEE2659_RS44145, SEEE2659_RS33345, SEEE2659_RS44135, 926035.3.1258_24.peg, 926035.3.1259_26.peg, 926035.3.1104_36.peg, 926035.3.1105_34.peg, 926035.3.1273_36.peg, 926035.3.1298_35.peg, 926035.3.3789_7.peg, 926035.3.1404_41.peg, 926035.3.2542_38.peg, 926035.3.4257_38.peg, SEEE2659_RS28500, 926035.3.217.peg, SEEE2659_RS26490, SEEE2659_RS29695, SEEE2659_RS24925, SEEE2659_RS29700, SEEE2659_RS24920, SEEE2659_RS24935, SEEE2659_RS24930, 926035.3.215_33.peg, 926035.3.216_29.peg, 926035.3.209_20.peg, 926035.3.210_21.peg